modelKMX_COL (edkerk/pcSecYeastSpecies): Reactions with no subsystem (part 91 of 107)
Organism: an organism or community that the file does not name
17128 reactions and 738 genes.

reaction | equation | compartment | EC | gene rule | PMID
r_KLMA_80301_peptide_translation | 319 ATP + 638 H2O + 319 GTP + 11 Val-tRNA(Val) + 6 Ile-tRNA(Ile) + 9 Leu-tRNA(Leu) + Trp-tRNA(Trp) + 4 Met-tRNA(Met) + 4 Cys-tRNA(Cys) + 5 His-tRNA(His) + 6 Tyr-tRNA(Tyr) + 8 Ala-tRNA(Ala) + 7 Asn-tRNA(Asn) + 8 Gln-tRNA(Gln) + 11 Gly-tRNA(Gly) + 15 Lys-tRNA(Lys) + 12 Phe-tRNA(Phe) + 6 Pro-tRNA(Pro) + 11 Ser-tRNA(Ser) + 5 Thr-tRNA(Thr) + 9 Asp-tRNA(Asp) + 8 s_0428 + 13 s_0748 → 638 H+ + 319 ADP + 638 phosphate + 319 GDP + 11 tRNA(Val), cytoplasmic + 6 tRNA(Ile), cytoplasmic + 9 tRNA(Leu), cytoplasmic + tRNA(Trp), cytoplasmic + 4 tRNA(Met), cytoplasmic + 4 tRNA(Cys), cytoplasmic + 5 tRNA(His), cytoplasmic + 6 tRNA(Tyr), cytoplasmic + 8 tRNA(Ala), cytoplasmic + 7 tRNA(Asn), cytoplasmic + 8 tRNA(Gln), cytoplasmic + 11 tRNA(Gly), cytoplasmic + 15 tRNA(Lys), cytoplasmic + 12 tRNA(Phe), cytoplasmic + 6 tRNA(Pro), cytoplasmic + 11 tRNA(Ser), cytoplasmic + 5 tRNA(Thr), cytoplasmic + 9 tRNA(Asp), cytoplasmic + KLMA 80301 peptide + 8 s_1583 + 13 s_1591 | cytoplasm | - | - | -
r_KLMA_80302_peptide_translation | 1361 ATP + 2722 H2O + 1361 GTP + 44 Val-tRNA(Val) + 35 Ile-tRNA(Ile) + 67 Leu-tRNA(Leu) + 8 Trp-tRNA(Trp) + 5 Met-tRNA(Met) + 3 Cys-tRNA(Cys) + 17 His-tRNA(His) + 25 Tyr-tRNA(Tyr) + 65 Ala-tRNA(Ala) + 32 Asn-tRNA(Asn) + 26 Gln-tRNA(Gln) + 60 Gly-tRNA(Gly) + 41 Lys-tRNA(Lys) + 31 Phe-tRNA(Phe) + 38 Pro-tRNA(Pro) + 52 Ser-tRNA(Ser) + 32 Thr-tRNA(Thr) + 35 Asp-tRNA(Asp) + 22 s_0428 + 42 s_0748 → 2722 H+ + 1361 ADP + 2722 phosphate + 1361 GDP + 44 tRNA(Val), cytoplasmic + 35 tRNA(Ile), cytoplasmic + 67 tRNA(Leu), cytoplasmic + 8 tRNA(Trp), cytoplasmic + 5 tRNA(Met), cytoplasmic + 3 tRNA(Cys), cytoplasmic + 17 tRNA(His), cytoplasmic + 25 tRNA(Tyr), cytoplasmic + 65 tRNA(Ala), cytoplasmic + 32 tRNA(Asn), cytoplasmic + 26 tRNA(Gln), cytoplasmic + 60 tRNA(Gly), cytoplasmic + 41 tRNA(Lys), cytoplasmic + 31 tRNA(Phe), cytoplasmic + 38 tRNA(Pro), cytoplasmic + 52 tRNA(Ser), cytoplasmic + 32 tRNA(Thr), cytoplasmic + 35 tRNA(Asp), cytoplasmic + KLMA 80302 peptide + 22 s_1583 + 42 s_1591 | cytoplasm | - | - | -
r_KLMA_80306_peptide_translation | 705 ATP + 1410 H2O + 705 GTP + 36 Val-tRNA(Val) + 22 Ile-tRNA(Ile) + 23 Leu-tRNA(Leu) + 5 Trp-tRNA(Trp) + 8 Met-tRNA(Met) + 6 Cys-tRNA(Cys) + 6 His-tRNA(His) + 13 Tyr-tRNA(Tyr) + 38 Ala-tRNA(Ala) + 11 Asn-tRNA(Asn) + 9 Gln-tRNA(Gln) + 43 Gly-tRNA(Gly) + 30 Lys-tRNA(Lys) + 8 Phe-tRNA(Phe) + 15 Pro-tRNA(Pro) + 19 Ser-tRNA(Ser) + 15 Thr-tRNA(Thr) + 15 Asp-tRNA(Asp) + 6 s_0428 + 24 s_0748 → 1410 H+ + 705 ADP + 1410 phosphate + 705 GDP + 36 tRNA(Val), cytoplasmic + 22 tRNA(Ile), cytoplasmic + 23 tRNA(Leu), cytoplasmic + 5 tRNA(Trp), cytoplasmic + 8 tRNA(Met), cytoplasmic + 6 tRNA(Cys), cytoplasmic + 6 tRNA(His), cytoplasmic + 13 tRNA(Tyr), cytoplasmic + 38 tRNA(Ala), cytoplasmic + 11 tRNA(Asn), cytoplasmic + 9 tRNA(Gln), cytoplasmic + 43 tRNA(Gly), cytoplasmic + 30 tRNA(Lys), cytoplasmic + 8 tRNA(Phe), cytoplasmic + 15 tRNA(Pro), cytoplasmic + 19 tRNA(Ser), cytoplasmic + 15 tRNA(Thr), cytoplasmic + 15 tRNA(Asp), cytoplasmic + KLMA 80306 peptide + 6 s_1583 + 24 s_1591 | cytoplasm | - | - | -
r_KLMA_80312_peptide_translation | 1335 ATP + 2670 H2O + 1335 GTP + 51 Val-tRNA(Val) + 36 Ile-tRNA(Ile) + 53 Leu-tRNA(Leu) + 7 Trp-tRNA(Trp) + 15 Met-tRNA(Met) + 5 Cys-tRNA(Cys) + 12 His-tRNA(His) + 20 Tyr-tRNA(Tyr) + 56 Ala-tRNA(Ala) + 22 Asn-tRNA(Asn) + 14 Gln-tRNA(Gln) + 40 Gly-tRNA(Gly) + 59 Lys-tRNA(Lys) + 32 Phe-tRNA(Phe) + 30 Pro-tRNA(Pro) + 39 Ser-tRNA(Ser) + 33 Thr-tRNA(Thr) + 40 Asp-tRNA(Asp) + 36 s_0428 + 67 s_0748 → 2670 H+ + 1335 ADP + 2670 phosphate + 1335 GDP + 51 tRNA(Val), cytoplasmic + 36 tRNA(Ile), cytoplasmic + 53 tRNA(Leu), cytoplasmic + 7 tRNA(Trp), cytoplasmic + 15 tRNA(Met), cytoplasmic + 5 tRNA(Cys), cytoplasmic + 12 tRNA(His), cytoplasmic + 20 tRNA(Tyr), cytoplasmic + 56 tRNA(Ala), cytoplasmic + 22 tRNA(Asn), cytoplasmic + 14 tRNA(Gln), cytoplasmic + 40 tRNA(Gly), cytoplasmic + 59 tRNA(Lys), cytoplasmic + 32 tRNA(Phe), cytoplasmic + 30 tRNA(Pro), cytoplasmic + 39 tRNA(Ser), cytoplasmic + 33 tRNA(Thr), cytoplasmic + 40 tRNA(Asp), cytoplasmic + KLMA 80312 peptide + 36 s_1583 + 67 s_1591 | cytoplasm | - | - | -
r_KLMA_80317_peptide_translation | 1013 ATP + 2026 H2O + 1013 GTP + 42 Val-tRNA(Val) + 35 Ile-tRNA(Ile) + 47 Leu-tRNA(Leu) + 10 Trp-tRNA(Trp) + 9 Met-tRNA(Met) + 5 Cys-tRNA(Cys) + 14 His-tRNA(His) + 21 Tyr-tRNA(Tyr) + 27 Ala-tRNA(Ala) + 28 Asn-tRNA(Asn) + 19 Gln-tRNA(Gln) + 35 Gly-tRNA(Gly) + 31 Lys-tRNA(Lys) + 24 Phe-tRNA(Phe) + 20 Pro-tRNA(Pro) + 41 Ser-tRNA(Ser) + 20 Thr-tRNA(Thr) + 20 Asp-tRNA(Asp) + 18 s_0428 + 40 s_0748 → 2026 H+ + 1013 ADP + 2026 phosphate + 1013 GDP + 42 tRNA(Val), cytoplasmic + 35 tRNA(Ile), cytoplasmic + 47 tRNA(Leu), cytoplasmic + 10 tRNA(Trp), cytoplasmic + 9 tRNA(Met), cytoplasmic + 5 tRNA(Cys), cytoplasmic + 14 tRNA(His), cytoplasmic + 21 tRNA(Tyr), cytoplasmic + 27 tRNA(Ala), cytoplasmic + 28 tRNA(Asn), cytoplasmic + 19 tRNA(Gln), cytoplasmic + 35 tRNA(Gly), cytoplasmic + 31 tRNA(Lys), cytoplasmic + 24 tRNA(Phe), cytoplasmic + 20 tRNA(Pro), cytoplasmic + 41 tRNA(Ser), cytoplasmic + 20 tRNA(Thr), cytoplasmic + 20 tRNA(Asp), cytoplasmic + KLMA 80317 peptide + 18 s_1583 + 40 s_1591 | cytoplasm | - | - | -
r_KLMA_80318_peptide_translation | 1143 ATP + 2286 H2O + 1143 GTP + 35 Val-tRNA(Val) + 34 Ile-tRNA(Ile) + 57 Leu-tRNA(Leu) + 7 Trp-tRNA(Trp) + 14 Met-tRNA(Met) + 3 Cys-tRNA(Cys) + 10 His-tRNA(His) + 26 Tyr-tRNA(Tyr) + 39 Ala-tRNA(Ala) + 26 Asn-tRNA(Asn) + 18 Gln-tRNA(Gln) + 40 Gly-tRNA(Gly) + 41 Lys-tRNA(Lys) + 20 Phe-tRNA(Phe) + 34 Pro-tRNA(Pro) + 40 Ser-tRNA(Ser) + 31 Thr-tRNA(Thr) + 32 Asp-tRNA(Asp) + 18 s_0428 + 46 s_0748 → 2286 H+ + 1143 ADP + 2286 phosphate + 1143 GDP + 35 tRNA(Val), cytoplasmic + 34 tRNA(Ile), cytoplasmic + 57 tRNA(Leu), cytoplasmic + 7 tRNA(Trp), cytoplasmic + 14 tRNA(Met), cytoplasmic + 3 tRNA(Cys), cytoplasmic + 10 tRNA(His), cytoplasmic + 26 tRNA(Tyr), cytoplasmic + 39 tRNA(Ala), cytoplasmic + 26 tRNA(Asn), cytoplasmic + 18 tRNA(Gln), cytoplasmic + 40 tRNA(Gly), cytoplasmic + 41 tRNA(Lys), cytoplasmic + 20 tRNA(Phe), cytoplasmic + 34 tRNA(Pro), cytoplasmic + 40 tRNA(Ser), cytoplasmic + 31 tRNA(Thr), cytoplasmic + 32 tRNA(Asp), cytoplasmic + KLMA 80318 peptide + 18 s_1583 + 46 s_1591 | cytoplasm | - | - | -
r_KLMA_80322_peptide_translation | 127 ATP + 254 H2O + 127 GTP + 3 Val-tRNA(Val) + 6 Ile-tRNA(Ile) + 6 Leu-tRNA(Leu) + 2 Trp-tRNA(Trp) + 4 Met-tRNA(Met) + 2 His-tRNA(His) + 3 Tyr-tRNA(Tyr) + 5 Ala-tRNA(Ala) + 2 Asn-tRNA(Asn) + 3 Gln-tRNA(Gln) + 2 Gly-tRNA(Gly) + 6 Lys-tRNA(Lys) + 4 Phe-tRNA(Phe) + 7 Pro-tRNA(Pro) + 4 Ser-tRNA(Ser) + 3 s_0428 + s_0748 → 254 H+ + 127 ADP + 254 phosphate + 127 GDP + 3 tRNA(Val), cytoplasmic + 6 tRNA(Ile), cytoplasmic + 6 tRNA(Leu), cytoplasmic + 2 tRNA(Trp), cytoplasmic + 4 tRNA(Met), cytoplasmic + 2 tRNA(His), cytoplasmic + 3 tRNA(Tyr), cytoplasmic + 5 tRNA(Ala), cytoplasmic + 2 tRNA(Asn), cytoplasmic + 3 tRNA(Gln), cytoplasmic + 2 tRNA(Gly), cytoplasmic + 6 tRNA(Lys), cytoplasmic + 4 tRNA(Phe), cytoplasmic + 7 tRNA(Pro), cytoplasmic + 4 tRNA(Ser), cytoplasmic + KLMA 80322 peptide + 3 s_1583 + s_1591 | cytoplasm | - | - | -
r_KLMA_80332_peptide_translation | 521 ATP + 1042 H2O + 521 GTP + 16 Val-tRNA(Val) + 26 Ile-tRNA(Ile) + 22 Leu-tRNA(Leu) + Trp-tRNA(Trp) + 5 Met-tRNA(Met) + Cys-tRNA(Cys) + 5 His-tRNA(His) + 10 Tyr-tRNA(Tyr) + 10 Ala-tRNA(Ala) + 13 Asn-tRNA(Asn) + 7 Gln-tRNA(Gln) + 7 Gly-tRNA(Gly) + 24 Lys-tRNA(Lys) + 14 Phe-tRNA(Phe) + 14 Pro-tRNA(Pro) + 15 Ser-tRNA(Ser) + 14 Thr-tRNA(Thr) + 15 Asp-tRNA(Asp) + 13 s_0428 + 28 s_0748 → 1042 H+ + 521 ADP + 1042 phosphate + 521 GDP + 16 tRNA(Val), cytoplasmic + 26 tRNA(Ile), cytoplasmic + 22 tRNA(Leu), cytoplasmic + tRNA(Trp), cytoplasmic + 5 tRNA(Met), cytoplasmic + tRNA(Cys), cytoplasmic + 5 tRNA(His), cytoplasmic + 10 tRNA(Tyr), cytoplasmic + 10 tRNA(Ala), cytoplasmic + 13 tRNA(Asn), cytoplasmic + 7 tRNA(Gln), cytoplasmic + 7 tRNA(Gly), cytoplasmic + 24 tRNA(Lys), cytoplasmic + 14 tRNA(Phe), cytoplasmic + 14 tRNA(Pro), cytoplasmic + 15 tRNA(Ser), cytoplasmic + 14 tRNA(Thr), cytoplasmic + 15 tRNA(Asp), cytoplasmic + KLMA 80332 peptide + 13 s_1583 + 28 s_1591 | cytoplasm | - | - | -
r_KLMA_80334_peptide_translation | 307 ATP + 614 H2O + 307 GTP + 8 Val-tRNA(Val) + 11 Ile-tRNA(Ile) + 11 Leu-tRNA(Leu) + 2 Trp-tRNA(Trp) + 7 Met-tRNA(Met) + 5 Cys-tRNA(Cys) + 3 His-tRNA(His) + 7 Tyr-tRNA(Tyr) + 6 Ala-tRNA(Ala) + 5 Asn-tRNA(Asn) + 2 Gln-tRNA(Gln) + 20 Gly-tRNA(Gly) + 11 Lys-tRNA(Lys) + 3 Phe-tRNA(Phe) + 5 Pro-tRNA(Pro) + 7 Ser-tRNA(Ser) + 9 Thr-tRNA(Thr) + 9 Asp-tRNA(Asp) + 6 s_0428 + 16 s_0748 → 614 H+ + 307 ADP + 614 phosphate + 307 GDP + 8 tRNA(Val), cytoplasmic + 11 tRNA(Ile), cytoplasmic + 11 tRNA(Leu), cytoplasmic + 2 tRNA(Trp), cytoplasmic + 7 tRNA(Met), cytoplasmic + 5 tRNA(Cys), cytoplasmic + 3 tRNA(His), cytoplasmic + 7 tRNA(Tyr), cytoplasmic + 6 tRNA(Ala), cytoplasmic + 5 tRNA(Asn), cytoplasmic + 2 tRNA(Gln), cytoplasmic + 20 tRNA(Gly), cytoplasmic + 11 tRNA(Lys), cytoplasmic + 3 tRNA(Phe), cytoplasmic + 5 tRNA(Pro), cytoplasmic + 7 tRNA(Ser), cytoplasmic + 9 tRNA(Thr), cytoplasmic + 9 tRNA(Asp), cytoplasmic + KLMA 80334 peptide + 6 s_1583 + 16 s_1591 | cytoplasm | - | - | -
r_KLMA_80336_peptide_translation | 1105 ATP + 2210 H2O + 1105 GTP + 31 Val-tRNA(Val) + 32 Ile-tRNA(Ile) + 57 Leu-tRNA(Leu) + 9 Trp-tRNA(Trp) + 15 Met-tRNA(Met) + 11 Cys-tRNA(Cys) + 13 His-tRNA(His) + 24 Tyr-tRNA(Tyr) + 24 Ala-tRNA(Ala) + 30 Asn-tRNA(Asn) + 23 Gln-tRNA(Gln) + 29 Gly-tRNA(Gly) + 40 Lys-tRNA(Lys) + 17 Phe-tRNA(Phe) + 22 Pro-tRNA(Pro) + 52 Ser-tRNA(Ser) + 25 Thr-tRNA(Thr) + 36 Asp-tRNA(Asp) + 24 s_0428 + 38 s_0748 → 2210 H+ + 1105 ADP + 2210 phosphate + 1105 GDP + 31 tRNA(Val), cytoplasmic + 32 tRNA(Ile), cytoplasmic + 57 tRNA(Leu), cytoplasmic + 9 tRNA(Trp), cytoplasmic + 15 tRNA(Met), cytoplasmic + 11 tRNA(Cys), cytoplasmic + 13 tRNA(His), cytoplasmic + 24 tRNA(Tyr), cytoplasmic + 24 tRNA(Ala), cytoplasmic + 30 tRNA(Asn), cytoplasmic + 23 tRNA(Gln), cytoplasmic + 29 tRNA(Gly), cytoplasmic + 40 tRNA(Lys), cytoplasmic + 17 tRNA(Phe), cytoplasmic + 22 tRNA(Pro), cytoplasmic + 52 tRNA(Ser), cytoplasmic + 25 tRNA(Thr), cytoplasmic + 36 tRNA(Asp), cytoplasmic + KLMA 80336 peptide + 24 s_1583 + 38 s_1591 | cytoplasm | - | - | -
r_KLMA_80337_peptide_translation | 179 ATP + 358 H2O + 179 GTP + 10 Val-tRNA(Val) + 3 Ile-tRNA(Ile) + 10 Leu-tRNA(Leu) + 2 Met-tRNA(Met) + His-tRNA(His) + Tyr-tRNA(Tyr) + 10 Ala-tRNA(Ala) + 3 Asn-tRNA(Asn) + 5 Gln-tRNA(Gln) + 7 Gly-tRNA(Gly) + 8 Lys-tRNA(Lys) + 5 Phe-tRNA(Phe) + 3 Pro-tRNA(Pro) + 9 Ser-tRNA(Ser) + 3 Thr-tRNA(Thr) + 3 Asp-tRNA(Asp) + 4 s_0428 + 2 s_0748 → 358 H+ + 179 ADP + 358 phosphate + 179 GDP + 10 tRNA(Val), cytoplasmic + 3 tRNA(Ile), cytoplasmic + 10 tRNA(Leu), cytoplasmic + 2 tRNA(Met), cytoplasmic + tRNA(His), cytoplasmic + tRNA(Tyr), cytoplasmic + 10 tRNA(Ala), cytoplasmic + 3 tRNA(Asn), cytoplasmic + 5 tRNA(Gln), cytoplasmic + 7 tRNA(Gly), cytoplasmic + 8 tRNA(Lys), cytoplasmic + 5 tRNA(Phe), cytoplasmic + 3 tRNA(Pro), cytoplasmic + 9 tRNA(Ser), cytoplasmic + 3 tRNA(Thr), cytoplasmic + 3 tRNA(Asp), cytoplasmic + KLMA 80337 peptide + 4 s_1583 + 2 s_1591 | cytoplasm | - | - | -
r_KLMA_80339_peptide_translation | 735 ATP + 1470 H2O + 735 GTP + 30 Val-tRNA(Val) + 21 Ile-tRNA(Ile) + 29 Leu-tRNA(Leu) + 4 Trp-tRNA(Trp) + 7 Met-tRNA(Met) + 11 Cys-tRNA(Cys) + 10 His-tRNA(His) + 13 Tyr-tRNA(Tyr) + 29 Ala-tRNA(Ala) + 11 Asn-tRNA(Asn) + 9 Gln-tRNA(Gln) + 36 Gly-tRNA(Gly) + 29 Lys-tRNA(Lys) + 15 Phe-tRNA(Phe) + 19 Pro-tRNA(Pro) + 22 Ser-tRNA(Ser) + 13 Thr-tRNA(Thr) + 17 Asp-tRNA(Asp) + 12 s_0428 + 30 s_0748 → 1470 H+ + 735 ADP + 1470 phosphate + 735 GDP + 30 tRNA(Val), cytoplasmic + 21 tRNA(Ile), cytoplasmic + 29 tRNA(Leu), cytoplasmic + 4 tRNA(Trp), cytoplasmic + 7 tRNA(Met), cytoplasmic + 11 tRNA(Cys), cytoplasmic + 10 tRNA(His), cytoplasmic + 13 tRNA(Tyr), cytoplasmic + 29 tRNA(Ala), cytoplasmic + 11 tRNA(Asn), cytoplasmic + 9 tRNA(Gln), cytoplasmic + 36 tRNA(Gly), cytoplasmic + 29 tRNA(Lys), cytoplasmic + 15 tRNA(Phe), cytoplasmic + 19 tRNA(Pro), cytoplasmic + 22 tRNA(Ser), cytoplasmic + 13 tRNA(Thr), cytoplasmic + 17 tRNA(Asp), cytoplasmic + KLMA 80339 peptide + 12 s_1583 + 30 s_1591 | cytoplasm | - | - | -
r_KLMA_80344_peptide_translation | 1017 ATP + 2034 H2O + 1017 GTP + 32 Val-tRNA(Val) + 37 Ile-tRNA(Ile) + 41 Leu-tRNA(Leu) + 2 Trp-tRNA(Trp) + 16 Met-tRNA(Met) + 7 Cys-tRNA(Cys) + 15 His-tRNA(His) + 20 Tyr-tRNA(Tyr) + 35 Ala-tRNA(Ala) + 17 Asn-tRNA(Asn) + 27 Gln-tRNA(Gln) + 30 Gly-tRNA(Gly) + 37 Lys-tRNA(Lys) + 18 Phe-tRNA(Phe) + 28 Pro-tRNA(Pro) + 31 Ser-tRNA(Ser) + 31 Thr-tRNA(Thr) + 30 Asp-tRNA(Asp) + 19 s_0428 + 35 s_0748 → 2034 H+ + 1017 ADP + 2034 phosphate + 1017 GDP + 32 tRNA(Val), cytoplasmic + 37 tRNA(Ile), cytoplasmic + 41 tRNA(Leu), cytoplasmic + 2 tRNA(Trp), cytoplasmic + 16 tRNA(Met), cytoplasmic + 7 tRNA(Cys), cytoplasmic + 15 tRNA(His), cytoplasmic + 20 tRNA(Tyr), cytoplasmic + 35 tRNA(Ala), cytoplasmic + 17 tRNA(Asn), cytoplasmic + 27 tRNA(Gln), cytoplasmic + 30 tRNA(Gly), cytoplasmic + 37 tRNA(Lys), cytoplasmic + 18 tRNA(Phe), cytoplasmic + 28 tRNA(Pro), cytoplasmic + 31 tRNA(Ser), cytoplasmic + 31 tRNA(Thr), cytoplasmic + 30 tRNA(Asp), cytoplasmic + KLMA 80344 peptide + 19 s_1583 + 35 s_1591 | cytoplasm | - | - | -
r_KLMA_80348_peptide_translation | 1539 ATP + 3078 H2O + 1539 GTP + 67 Val-tRNA(Val) + 39 Ile-tRNA(Ile) + 68 Leu-tRNA(Leu) + 10 Trp-tRNA(Trp) + 10 Met-tRNA(Met) + 3 Cys-tRNA(Cys) + 11 His-tRNA(His) + 27 Tyr-tRNA(Tyr) + 65 Ala-tRNA(Ala) + 36 Asn-tRNA(Asn) + 36 Gln-tRNA(Gln) + 39 Gly-tRNA(Gly) + 60 Lys-tRNA(Lys) + 37 Phe-tRNA(Phe) + 42 Pro-tRNA(Pro) + 46 Ser-tRNA(Ser) + 37 Thr-tRNA(Thr) + 46 Asp-tRNA(Asp) + 34 s_0428 + 56 s_0748 → 3078 H+ + 1539 ADP + 3078 phosphate + 1539 GDP + 67 tRNA(Val), cytoplasmic + 39 tRNA(Ile), cytoplasmic + 68 tRNA(Leu), cytoplasmic + 10 tRNA(Trp), cytoplasmic + 10 tRNA(Met), cytoplasmic + 3 tRNA(Cys), cytoplasmic + 11 tRNA(His), cytoplasmic + 27 tRNA(Tyr), cytoplasmic + 65 tRNA(Ala), cytoplasmic + 36 tRNA(Asn), cytoplasmic + 36 tRNA(Gln), cytoplasmic + 39 tRNA(Gly), cytoplasmic + 60 tRNA(Lys), cytoplasmic + 37 tRNA(Phe), cytoplasmic + 42 tRNA(Pro), cytoplasmic + 46 tRNA(Ser), cytoplasmic + 37 tRNA(Thr), cytoplasmic + 46 tRNA(Asp), cytoplasmic + KLMA 80348 peptide + 34 s_1583 + 56 s_1591 | cytoplasm | - | - | -
r_KLMA_80361_peptide_translation | 647 ATP + 1294 H2O + 647 GTP + 21 Val-tRNA(Val) + 30 Ile-tRNA(Ile) + 33 Leu-tRNA(Leu) + 9 Met-tRNA(Met) + 6 Cys-tRNA(Cys) + 12 His-tRNA(His) + 7 Tyr-tRNA(Tyr) + 31 Ala-tRNA(Ala) + 17 Asn-tRNA(Asn) + 11 Gln-tRNA(Gln) + 17 Gly-tRNA(Gly) + 15 Lys-tRNA(Lys) + 7 Phe-tRNA(Phe) + 10 Pro-tRNA(Pro) + 22 Ser-tRNA(Ser) + 20 Thr-tRNA(Thr) + 22 Asp-tRNA(Asp) + 15 s_0428 + 18 s_0748 → 1294 H+ + 647 ADP + 1294 phosphate + 647 GDP + 21 tRNA(Val), cytoplasmic + 30 tRNA(Ile), cytoplasmic + 33 tRNA(Leu), cytoplasmic + 9 tRNA(Met), cytoplasmic + 6 tRNA(Cys), cytoplasmic + 12 tRNA(His), cytoplasmic + 7 tRNA(Tyr), cytoplasmic + 31 tRNA(Ala), cytoplasmic + 17 tRNA(Asn), cytoplasmic + 11 tRNA(Gln), cytoplasmic + 17 tRNA(Gly), cytoplasmic + 15 tRNA(Lys), cytoplasmic + 7 tRNA(Phe), cytoplasmic + 10 tRNA(Pro), cytoplasmic + 22 tRNA(Ser), cytoplasmic + 20 tRNA(Thr), cytoplasmic + 22 tRNA(Asp), cytoplasmic + KLMA 80361 peptide + 15 s_1583 + 18 s_1591 | cytoplasm | - | - | -
r_KLMA_80367_peptide_translation | 1303 ATP + 2606 H2O + 1303 GTP + 44 Val-tRNA(Val) + 38 Ile-tRNA(Ile) + 47 Leu-tRNA(Leu) + Trp-tRNA(Trp) + 7 Met-tRNA(Met) + 2 Cys-tRNA(Cys) + 5 His-tRNA(His) + 12 Tyr-tRNA(Tyr) + 65 Ala-tRNA(Ala) + 32 Asn-tRNA(Asn) + 18 Gln-tRNA(Gln) + 55 Gly-tRNA(Gly) + 50 Lys-tRNA(Lys) + 28 Phe-tRNA(Phe) + 28 Pro-tRNA(Pro) + 42 Ser-tRNA(Ser) + 49 Thr-tRNA(Thr) + 45 Asp-tRNA(Asp) + 29 s_0428 + 54 s_0748 → 2606 H+ + 1303 ADP + 2606 phosphate + 1303 GDP + 44 tRNA(Val), cytoplasmic + 38 tRNA(Ile), cytoplasmic + 47 tRNA(Leu), cytoplasmic + tRNA(Trp), cytoplasmic + 7 tRNA(Met), cytoplasmic + 2 tRNA(Cys), cytoplasmic + 5 tRNA(His), cytoplasmic + 12 tRNA(Tyr), cytoplasmic + 65 tRNA(Ala), cytoplasmic + 32 tRNA(Asn), cytoplasmic + 18 tRNA(Gln), cytoplasmic + 55 tRNA(Gly), cytoplasmic + 50 tRNA(Lys), cytoplasmic + 28 tRNA(Phe), cytoplasmic + 28 tRNA(Pro), cytoplasmic + 42 tRNA(Ser), cytoplasmic + 49 tRNA(Thr), cytoplasmic + 45 tRNA(Asp), cytoplasmic + KLMA 80367 peptide + 29 s_1583 + 54 s_1591 | cytoplasm | - | - | -
r_KLMA_80369_peptide_translation | 2149 ATP + 4298 H2O + 2149 GTP + 83 Val-tRNA(Val) + 71 Ile-tRNA(Ile) + 97 Leu-tRNA(Leu) + 22 Trp-tRNA(Trp) + 17 Met-tRNA(Met) + 11 Cys-tRNA(Cys) + 21 His-tRNA(His) + 49 Tyr-tRNA(Tyr) + 57 Ala-tRNA(Ala) + 45 Asn-tRNA(Asn) + 20 Gln-tRNA(Gln) + 54 Gly-tRNA(Gly) + 95 Lys-tRNA(Lys) + 50 Phe-tRNA(Phe) + 52 Pro-tRNA(Pro) + 61 Ser-tRNA(Ser) + 63 Thr-tRNA(Thr) + 75 Asp-tRNA(Asp) + 46 s_0428 + 85 s_0748 → 4298 H+ + 2149 ADP + 4298 phosphate + 2149 GDP + 83 tRNA(Val), cytoplasmic + 71 tRNA(Ile), cytoplasmic + 97 tRNA(Leu), cytoplasmic + 22 tRNA(Trp), cytoplasmic + 17 tRNA(Met), cytoplasmic + 11 tRNA(Cys), cytoplasmic + 21 tRNA(His), cytoplasmic + 49 tRNA(Tyr), cytoplasmic + 57 tRNA(Ala), cytoplasmic + 45 tRNA(Asn), cytoplasmic + 20 tRNA(Gln), cytoplasmic + 54 tRNA(Gly), cytoplasmic + 95 tRNA(Lys), cytoplasmic + 50 tRNA(Phe), cytoplasmic + 52 tRNA(Pro), cytoplasmic + 61 tRNA(Ser), cytoplasmic + 63 tRNA(Thr), cytoplasmic + 75 tRNA(Asp), cytoplasmic + KLMA 80369 peptide + 46 s_1583 + 85 s_1591 | cytoplasm | - | - | -
r_KLMA_80375_peptide_translation | 1081 ATP + 2162 H2O + 1081 GTP + 25 Val-tRNA(Val) + 36 Ile-tRNA(Ile) + 71 Leu-tRNA(Leu) + 3 Trp-tRNA(Trp) + 10 Met-tRNA(Met) + 6 Cys-tRNA(Cys) + 13 His-tRNA(His) + 22 Tyr-tRNA(Tyr) + 20 Ala-tRNA(Ala) + 44 Asn-tRNA(Asn) + 21 Gln-tRNA(Gln) + 21 Gly-tRNA(Gly) + 46 Lys-tRNA(Lys) + 21 Phe-tRNA(Phe) + 23 Pro-tRNA(Pro) + 38 Ser-tRNA(Ser) + 28 Thr-tRNA(Thr) + 38 Asp-tRNA(Asp) + 22 s_0428 + 32 s_0748 → 2162 H+ + 1081 ADP + 2162 phosphate + 1081 GDP + 25 tRNA(Val), cytoplasmic + 36 tRNA(Ile), cytoplasmic + 71 tRNA(Leu), cytoplasmic + 3 tRNA(Trp), cytoplasmic + 10 tRNA(Met), cytoplasmic + 6 tRNA(Cys), cytoplasmic + 13 tRNA(His), cytoplasmic + 22 tRNA(Tyr), cytoplasmic + 20 tRNA(Ala), cytoplasmic + 44 tRNA(Asn), cytoplasmic + 21 tRNA(Gln), cytoplasmic + 21 tRNA(Gly), cytoplasmic + 46 tRNA(Lys), cytoplasmic + 21 tRNA(Phe), cytoplasmic + 23 tRNA(Pro), cytoplasmic + 38 tRNA(Ser), cytoplasmic + 28 tRNA(Thr), cytoplasmic + 38 tRNA(Asp), cytoplasmic + KLMA 80375 peptide + 22 s_1583 + 32 s_1591 | cytoplasm | - | - | -
r_KLMA_80379_peptide_translation | 941 ATP + 1882 H2O + 941 GTP + 48 Val-tRNA(Val) + 29 Ile-tRNA(Ile) + 56 Leu-tRNA(Leu) + 13 Trp-tRNA(Trp) + 17 Met-tRNA(Met) + 8 Cys-tRNA(Cys) + 10 His-tRNA(His) + 26 Tyr-tRNA(Tyr) + 34 Ala-tRNA(Ala) + 19 Asn-tRNA(Asn) + 15 Gln-tRNA(Gln) + 13 Gly-tRNA(Gly) + 21 Lys-tRNA(Lys) + 28 Phe-tRNA(Phe) + 25 Pro-tRNA(Pro) + 31 Ser-tRNA(Ser) + 26 Thr-tRNA(Thr) + 13 Asp-tRNA(Asp) + 17 s_0428 + 21 s_0748 → 1882 H+ + 941 ADP + 1882 phosphate + 941 GDP + 48 tRNA(Val), cytoplasmic + 29 tRNA(Ile), cytoplasmic + 56 tRNA(Leu), cytoplasmic + 13 tRNA(Trp), cytoplasmic + 17 tRNA(Met), cytoplasmic + 8 tRNA(Cys), cytoplasmic + 10 tRNA(His), cytoplasmic + 26 tRNA(Tyr), cytoplasmic + 34 tRNA(Ala), cytoplasmic + 19 tRNA(Asn), cytoplasmic + 15 tRNA(Gln), cytoplasmic + 13 tRNA(Gly), cytoplasmic + 21 tRNA(Lys), cytoplasmic + 28 tRNA(Phe), cytoplasmic + 25 tRNA(Pro), cytoplasmic + 31 tRNA(Ser), cytoplasmic + 26 tRNA(Thr), cytoplasmic + 13 tRNA(Asp), cytoplasmic + KLMA 80379 peptide + 17 s_1583 + 21 s_1591 | cytoplasm | - | - | -
r_KLMA_80389_peptide_translation | 1131 ATP + 2262 H2O + 1131 GTP + 34 Val-tRNA(Val) + 46 Ile-tRNA(Ile) + 55 Leu-tRNA(Leu) + 8 Trp-tRNA(Trp) + 22 Met-tRNA(Met) + 15 Cys-tRNA(Cys) + 6 His-tRNA(His) + 19 Tyr-tRNA(Tyr) + 43 Ala-tRNA(Ala) + 30 Asn-tRNA(Asn) + 12 Gln-tRNA(Gln) + 43 Gly-tRNA(Gly) + 30 Lys-tRNA(Lys) + 49 Phe-tRNA(Phe) + 18 Pro-tRNA(Pro) + 40 Ser-tRNA(Ser) + 43 Thr-tRNA(Thr) + 16 Asp-tRNA(Asp) + 14 s_0428 + 22 s_0748 → 2262 H+ + 1131 ADP + 2262 phosphate + 1131 GDP + 34 tRNA(Val), cytoplasmic + 46 tRNA(Ile), cytoplasmic + 55 tRNA(Leu), cytoplasmic + 8 tRNA(Trp), cytoplasmic + 22 tRNA(Met), cytoplasmic + 15 tRNA(Cys), cytoplasmic + 6 tRNA(His), cytoplasmic + 19 tRNA(Tyr), cytoplasmic + 43 tRNA(Ala), cytoplasmic + 30 tRNA(Asn), cytoplasmic + 12 tRNA(Gln), cytoplasmic + 43 tRNA(Gly), cytoplasmic + 30 tRNA(Lys), cytoplasmic + 49 tRNA(Phe), cytoplasmic + 18 tRNA(Pro), cytoplasmic + 40 tRNA(Ser), cytoplasmic + 43 tRNA(Thr), cytoplasmic + 16 tRNA(Asp), cytoplasmic + KLMA 80389 peptide + 14 s_1583 + 22 s_1591 | cytoplasm | - | - | -
r_KLMA_80395_peptide_translation | 849 ATP + 1698 H2O + 849 GTP + 31 Val-tRNA(Val) + 33 Ile-tRNA(Ile) + 43 Leu-tRNA(Leu) + Trp-tRNA(Trp) + 4 Met-tRNA(Met) + 5 Cys-tRNA(Cys) + 10 His-tRNA(His) + 12 Tyr-tRNA(Tyr) + 32 Ala-tRNA(Ala) + 25 Asn-tRNA(Asn) + 17 Gln-tRNA(Gln) + 37 Gly-tRNA(Gly) + 37 Lys-tRNA(Lys) + 18 Phe-tRNA(Phe) + 17 Pro-tRNA(Pro) + 20 Ser-tRNA(Ser) + 19 Thr-tRNA(Thr) + 22 Asp-tRNA(Asp) + 15 s_0428 + 26 s_0748 → 1698 H+ + 849 ADP + 1698 phosphate + 849 GDP + 31 tRNA(Val), cytoplasmic + 33 tRNA(Ile), cytoplasmic + 43 tRNA(Leu), cytoplasmic + tRNA(Trp), cytoplasmic + 4 tRNA(Met), cytoplasmic + 5 tRNA(Cys), cytoplasmic + 10 tRNA(His), cytoplasmic + 12 tRNA(Tyr), cytoplasmic + 32 tRNA(Ala), cytoplasmic + 25 tRNA(Asn), cytoplasmic + 17 tRNA(Gln), cytoplasmic + 37 tRNA(Gly), cytoplasmic + 37 tRNA(Lys), cytoplasmic + 18 tRNA(Phe), cytoplasmic + 17 tRNA(Pro), cytoplasmic + 20 tRNA(Ser), cytoplasmic + 19 tRNA(Thr), cytoplasmic + 22 tRNA(Asp), cytoplasmic + KLMA 80395 peptide + 15 s_1583 + 26 s_1591 | cytoplasm | - | - | -
r_KLMA_80406_peptide_translation | 767 ATP + 1534 H2O + 767 GTP + 26 Val-tRNA(Val) + 24 Ile-tRNA(Ile) + 40 Leu-tRNA(Leu) + 4 Trp-tRNA(Trp) + 5 Met-tRNA(Met) + 2 Cys-tRNA(Cys) + 15 His-tRNA(His) + 15 Tyr-tRNA(Tyr) + 29 Ala-tRNA(Ala) + 15 Asn-tRNA(Asn) + 14 Gln-tRNA(Gln) + 19 Gly-tRNA(Gly) + 24 Lys-tRNA(Lys) + 17 Phe-tRNA(Phe) + 15 Pro-tRNA(Pro) + 30 Ser-tRNA(Ser) + 23 Thr-tRNA(Thr) + 26 Asp-tRNA(Asp) + 16 s_0428 + 24 s_0748 → 1534 H+ + 767 ADP + 1534 phosphate + 767 GDP + 26 tRNA(Val), cytoplasmic + 24 tRNA(Ile), cytoplasmic + 40 tRNA(Leu), cytoplasmic + 4 tRNA(Trp), cytoplasmic + 5 tRNA(Met), cytoplasmic + 2 tRNA(Cys), cytoplasmic + 15 tRNA(His), cytoplasmic + 15 tRNA(Tyr), cytoplasmic + 29 tRNA(Ala), cytoplasmic + 15 tRNA(Asn), cytoplasmic + 14 tRNA(Gln), cytoplasmic + 19 tRNA(Gly), cytoplasmic + 24 tRNA(Lys), cytoplasmic + 17 tRNA(Phe), cytoplasmic + 15 tRNA(Pro), cytoplasmic + 30 tRNA(Ser), cytoplasmic + 23 tRNA(Thr), cytoplasmic + 26 tRNA(Asp), cytoplasmic + KLMA 80406 peptide + 16 s_1583 + 24 s_1591 | cytoplasm | - | - | -
r_KLMA_80408_peptide_translation | 511 ATP + 1022 H2O + 511 GTP + 8 Val-tRNA(Val) + 17 Ile-tRNA(Ile) + 24 Leu-tRNA(Leu) + 4 Trp-tRNA(Trp) + 10 Met-tRNA(Met) + 14 Cys-tRNA(Cys) + 3 His-tRNA(His) + 12 Tyr-tRNA(Tyr) + 17 Ala-tRNA(Ala) + 12 Asn-tRNA(Asn) + 14 Gln-tRNA(Gln) + 12 Gly-tRNA(Gly) + 20 Lys-tRNA(Lys) + 5 Phe-tRNA(Phe) + 15 Pro-tRNA(Pro) + 12 Ser-tRNA(Ser) + 12 Thr-tRNA(Thr) + 13 Asp-tRNA(Asp) + 18 s_0428 + 13 s_0748 → 1022 H+ + 511 ADP + 1022 phosphate + 511 GDP + 8 tRNA(Val), cytoplasmic + 17 tRNA(Ile), cytoplasmic + 24 tRNA(Leu), cytoplasmic + 4 tRNA(Trp), cytoplasmic + 10 tRNA(Met), cytoplasmic + 14 tRNA(Cys), cytoplasmic + 3 tRNA(His), cytoplasmic + 12 tRNA(Tyr), cytoplasmic + 17 tRNA(Ala), cytoplasmic + 12 tRNA(Asn), cytoplasmic + 14 tRNA(Gln), cytoplasmic + 12 tRNA(Gly), cytoplasmic + 20 tRNA(Lys), cytoplasmic + 5 tRNA(Phe), cytoplasmic + 15 tRNA(Pro), cytoplasmic + 12 tRNA(Ser), cytoplasmic + 12 tRNA(Thr), cytoplasmic + 13 tRNA(Asp), cytoplasmic + KLMA 80408 peptide + 18 s_1583 + 13 s_1591 | cytoplasm | - | - | -
r_KLMA_80411_peptide_translation | 1147 ATP + 2294 H2O + 1147 GTP + 40 Val-tRNA(Val) + 29 Ile-tRNA(Ile) + 40 Leu-tRNA(Leu) + 9 Trp-tRNA(Trp) + 23 Met-tRNA(Met) + 4 Cys-tRNA(Cys) + 14 His-tRNA(His) + 27 Tyr-tRNA(Tyr) + 31 Ala-tRNA(Ala) + 41 Asn-tRNA(Asn) + 28 Gln-tRNA(Gln) + 40 Gly-tRNA(Gly) + 19 Lys-tRNA(Lys) + 32 Phe-tRNA(Phe) + 34 Pro-tRNA(Pro) + 55 Ser-tRNA(Ser) + 38 Thr-tRNA(Thr) + 24 Asp-tRNA(Asp) + 21 s_0428 + 24 s_0748 → 2294 H+ + 1147 ADP + 2294 phosphate + 1147 GDP + 40 tRNA(Val), cytoplasmic + 29 tRNA(Ile), cytoplasmic + 40 tRNA(Leu), cytoplasmic + 9 tRNA(Trp), cytoplasmic + 23 tRNA(Met), cytoplasmic + 4 tRNA(Cys), cytoplasmic + 14 tRNA(His), cytoplasmic + 27 tRNA(Tyr), cytoplasmic + 31 tRNA(Ala), cytoplasmic + 41 tRNA(Asn), cytoplasmic + 28 tRNA(Gln), cytoplasmic + 40 tRNA(Gly), cytoplasmic + 19 tRNA(Lys), cytoplasmic + 32 tRNA(Phe), cytoplasmic + 34 tRNA(Pro), cytoplasmic + 55 tRNA(Ser), cytoplasmic + 38 tRNA(Thr), cytoplasmic + 24 tRNA(Asp), cytoplasmic + KLMA 80411 peptide + 21 s_1583 + 24 s_1591 | cytoplasm | - | - | -
r_KLMA_80412_peptide_translation | 1339 ATP + 2678 H2O + 1339 GTP + 52 Val-tRNA(Val) + 34 Ile-tRNA(Ile) + 52 Leu-tRNA(Leu) + 15 Trp-tRNA(Trp) + 15 Met-tRNA(Met) + 12 Cys-tRNA(Cys) + 8 His-tRNA(His) + 22 Tyr-tRNA(Tyr) + 55 Ala-tRNA(Ala) + 25 Asn-tRNA(Asn) + 21 Gln-tRNA(Gln) + 50 Gly-tRNA(Gly) + 43 Lys-tRNA(Lys) + 23 Phe-tRNA(Phe) + 29 Pro-tRNA(Pro) + 56 Ser-tRNA(Ser) + 46 Thr-tRNA(Thr) + 38 Asp-tRNA(Asp) + 28 s_0428 + 45 s_0748 → 2678 H+ + 1339 ADP + 2678 phosphate + 1339 GDP + 52 tRNA(Val), cytoplasmic + 34 tRNA(Ile), cytoplasmic + 52 tRNA(Leu), cytoplasmic + 15 tRNA(Trp), cytoplasmic + 15 tRNA(Met), cytoplasmic + 12 tRNA(Cys), cytoplasmic + 8 tRNA(His), cytoplasmic + 22 tRNA(Tyr), cytoplasmic + 55 tRNA(Ala), cytoplasmic + 25 tRNA(Asn), cytoplasmic + 21 tRNA(Gln), cytoplasmic + 50 tRNA(Gly), cytoplasmic + 43 tRNA(Lys), cytoplasmic + 23 tRNA(Phe), cytoplasmic + 29 tRNA(Pro), cytoplasmic + 56 tRNA(Ser), cytoplasmic + 46 tRNA(Thr), cytoplasmic + 38 tRNA(Asp), cytoplasmic + KLMA 80412 peptide + 28 s_1583 + 45 s_1591 | cytoplasm | - | - | -
r_KLMA_80415_peptide_translation | 2669 ATP + 5338 H2O + 2669 GTP + 81 Val-tRNA(Val) + 111 Ile-tRNA(Ile) + 158 Leu-tRNA(Leu) + 19 Trp-tRNA(Trp) + 31 Met-tRNA(Met) + 20 Cys-tRNA(Cys) + 15 His-tRNA(His) + 39 Tyr-tRNA(Tyr) + 95 Ala-tRNA(Ala) + 65 Asn-tRNA(Asn) + 44 Gln-tRNA(Gln) + 65 Gly-tRNA(Gly) + 78 Lys-tRNA(Lys) + 68 Phe-tRNA(Phe) + 36 Pro-tRNA(Pro) + 126 Ser-tRNA(Ser) + 77 Thr-tRNA(Thr) + 66 Asp-tRNA(Asp) + 63 s_0428 + 77 s_0748 → 5338 H+ + 2669 ADP + 5338 phosphate + 2669 GDP + 81 tRNA(Val), cytoplasmic + 111 tRNA(Ile), cytoplasmic + 158 tRNA(Leu), cytoplasmic + 19 tRNA(Trp), cytoplasmic + 31 tRNA(Met), cytoplasmic + 20 tRNA(Cys), cytoplasmic + 15 tRNA(His), cytoplasmic + 39 tRNA(Tyr), cytoplasmic + 95 tRNA(Ala), cytoplasmic + 65 tRNA(Asn), cytoplasmic + 44 tRNA(Gln), cytoplasmic + 65 tRNA(Gly), cytoplasmic + 78 tRNA(Lys), cytoplasmic + 68 tRNA(Phe), cytoplasmic + 36 tRNA(Pro), cytoplasmic + 126 tRNA(Ser), cytoplasmic + 77 tRNA(Thr), cytoplasmic + 66 tRNA(Asp), cytoplasmic + KLMA 80415 peptide + 63 s_1583 + 77 s_1591 | cytoplasm | - | - | -
r_KLMA_80416_peptide_translation | 1073 ATP + 2146 H2O + 1073 GTP + 44 Val-tRNA(Val) + 60 Ile-tRNA(Ile) + 64 Leu-tRNA(Leu) + 7 Trp-tRNA(Trp) + 10 Met-tRNA(Met) + 10 Cys-tRNA(Cys) + 7 His-tRNA(His) + 22 Tyr-tRNA(Tyr) + 31 Ala-tRNA(Ala) + 26 Asn-tRNA(Asn) + 10 Gln-tRNA(Gln) + 43 Gly-tRNA(Gly) + 21 Lys-tRNA(Lys) + 44 Phe-tRNA(Phe) + 21 Pro-tRNA(Pro) + 45 Ser-tRNA(Ser) + 30 Thr-tRNA(Thr) + 7 Asp-tRNA(Asp) + 10 s_0428 + 24 s_0748 → 2146 H+ + 1073 ADP + 2146 phosphate + 1073 GDP + 44 tRNA(Val), cytoplasmic + 60 tRNA(Ile), cytoplasmic + 64 tRNA(Leu), cytoplasmic + 7 tRNA(Trp), cytoplasmic + 10 tRNA(Met), cytoplasmic + 10 tRNA(Cys), cytoplasmic + 7 tRNA(His), cytoplasmic + 22 tRNA(Tyr), cytoplasmic + 31 tRNA(Ala), cytoplasmic + 26 tRNA(Asn), cytoplasmic + 10 tRNA(Gln), cytoplasmic + 43 tRNA(Gly), cytoplasmic + 21 tRNA(Lys), cytoplasmic + 44 tRNA(Phe), cytoplasmic + 21 tRNA(Pro), cytoplasmic + 45 tRNA(Ser), cytoplasmic + 30 tRNA(Thr), cytoplasmic + 7 tRNA(Asp), cytoplasmic + KLMA 80416 peptide + 10 s_1583 + 24 s_1591 | cytoplasm | - | - | -
r_KLMA_80427_peptide_translation | 1041 ATP + 2082 H2O + 1041 GTP + 39 Val-tRNA(Val) + 33 Ile-tRNA(Ile) + 46 Leu-tRNA(Leu) + 15 Trp-tRNA(Trp) + 19 Met-tRNA(Met) + 13 Cys-tRNA(Cys) + 8 His-tRNA(His) + 24 Tyr-tRNA(Tyr) + 49 Ala-tRNA(Ala) + 25 Asn-tRNA(Asn) + 7 Gln-tRNA(Gln) + 50 Gly-tRNA(Gly) + 16 Lys-tRNA(Lys) + 37 Phe-tRNA(Phe) + 17 Pro-tRNA(Pro) + 43 Ser-tRNA(Ser) + 30 Thr-tRNA(Thr) + 14 Asp-tRNA(Asp) + 16 s_0428 + 19 s_0748 → 2082 H+ + 1041 ADP + 2082 phosphate + 1041 GDP + 39 tRNA(Val), cytoplasmic + 33 tRNA(Ile), cytoplasmic + 46 tRNA(Leu), cytoplasmic + 15 tRNA(Trp), cytoplasmic + 19 tRNA(Met), cytoplasmic + 13 tRNA(Cys), cytoplasmic + 8 tRNA(His), cytoplasmic + 24 tRNA(Tyr), cytoplasmic + 49 tRNA(Ala), cytoplasmic + 25 tRNA(Asn), cytoplasmic + 7 tRNA(Gln), cytoplasmic + 50 tRNA(Gly), cytoplasmic + 16 tRNA(Lys), cytoplasmic + 37 tRNA(Phe), cytoplasmic + 17 tRNA(Pro), cytoplasmic + 43 tRNA(Ser), cytoplasmic + 30 tRNA(Thr), cytoplasmic + 14 tRNA(Asp), cytoplasmic + KLMA 80427 peptide + 16 s_1583 + 19 s_1591 | cytoplasm | - | - | -
r_KLMA_90002_peptide_translation | 497 ATP + 994 H2O + 497 GTP + 20 Val-tRNA(Val) + 28 Ile-tRNA(Ile) + 26 Leu-tRNA(Leu) + 5 Trp-tRNA(Trp) + 7 Met-tRNA(Met) + 3 Cys-tRNA(Cys) + 5 His-tRNA(His) + 13 Tyr-tRNA(Tyr) + 14 Ala-tRNA(Ala) + 9 Asn-tRNA(Asn) + 10 Gln-tRNA(Gln) + 12 Gly-tRNA(Gly) + 7 Lys-tRNA(Lys) + 14 Phe-tRNA(Phe) + 13 Pro-tRNA(Pro) + 16 Ser-tRNA(Ser) + 12 Thr-tRNA(Thr) + 14 Asp-tRNA(Asp) + 5 s_0428 + 15 s_0748 → 994 H+ + 497 ADP + 994 phosphate + 497 GDP + 20 tRNA(Val), cytoplasmic + 28 tRNA(Ile), cytoplasmic + 26 tRNA(Leu), cytoplasmic + 5 tRNA(Trp), cytoplasmic + 7 tRNA(Met), cytoplasmic + 3 tRNA(Cys), cytoplasmic + 5 tRNA(His), cytoplasmic + 13 tRNA(Tyr), cytoplasmic + 14 tRNA(Ala), cytoplasmic + 9 tRNA(Asn), cytoplasmic + 10 tRNA(Gln), cytoplasmic + 12 tRNA(Gly), cytoplasmic + 7 tRNA(Lys), cytoplasmic + 14 tRNA(Phe), cytoplasmic + 13 tRNA(Pro), cytoplasmic + 16 tRNA(Ser), cytoplasmic + 12 tRNA(Thr), cytoplasmic + 14 tRNA(Asp), cytoplasmic + KLMA 90002 peptide + 5 s_1583 + 15 s_1591 | cytoplasm | - | - | -
r_KLMA_90003_peptide_translation | 771 ATP + 1542 H2O + 771 GTP + 35 Val-tRNA(Val) + 39 Ile-tRNA(Ile) + 44 Leu-tRNA(Leu) + 8 Trp-tRNA(Trp) + 13 Met-tRNA(Met) + 5 Cys-tRNA(Cys) + 13 His-tRNA(His) + 19 Tyr-tRNA(Tyr) + 21 Ala-tRNA(Ala) + 19 Asn-tRNA(Asn) + 7 Gln-tRNA(Gln) + 30 Gly-tRNA(Gly) + 7 Lys-tRNA(Lys) + 38 Phe-tRNA(Phe) + 19 Pro-tRNA(Pro) + 27 Ser-tRNA(Ser) + 16 Thr-tRNA(Thr) + 8 Asp-tRNA(Asp) + 11 s_0428 + 6 s_0748 → 1542 H+ + 771 ADP + 1542 phosphate + 771 GDP + 35 tRNA(Val), cytoplasmic + 39 tRNA(Ile), cytoplasmic + 44 tRNA(Leu), cytoplasmic + 8 tRNA(Trp), cytoplasmic + 13 tRNA(Met), cytoplasmic + 5 tRNA(Cys), cytoplasmic + 13 tRNA(His), cytoplasmic + 19 tRNA(Tyr), cytoplasmic + 21 tRNA(Ala), cytoplasmic + 19 tRNA(Asn), cytoplasmic + 7 tRNA(Gln), cytoplasmic + 30 tRNA(Gly), cytoplasmic + 7 tRNA(Lys), cytoplasmic + 38 tRNA(Phe), cytoplasmic + 19 tRNA(Pro), cytoplasmic + 27 tRNA(Ser), cytoplasmic + 16 tRNA(Thr), cytoplasmic + 8 tRNA(Asp), cytoplasmic + KLMA 90003 peptide + 11 s_1583 + 6 s_1591 | cytoplasm | - | - | -
r_KLMA_90009_peptide_translation | 99 ATP + 198 H2O + 99 GTP + 5 Val-tRNA(Val) + 3 Ile-tRNA(Ile) + 12 Leu-tRNA(Leu) + 2 Met-tRNA(Met) + 4 Tyr-tRNA(Tyr) + 2 Ala-tRNA(Ala) + Asn-tRNA(Asn) + 4 Gln-tRNA(Gln) + Gly-tRNA(Gly) + Lys-tRNA(Lys) + 6 Phe-tRNA(Phe) + 3 Pro-tRNA(Pro) + 2 Ser-tRNA(Ser) + Thr-tRNA(Thr) + 2 s_0428 → 198 H+ + 99 ADP + 198 phosphate + 99 GDP + 5 tRNA(Val), cytoplasmic + 3 tRNA(Ile), cytoplasmic + 12 tRNA(Leu), cytoplasmic + 2 tRNA(Met), cytoplasmic + 4 tRNA(Tyr), cytoplasmic + 2 tRNA(Ala), cytoplasmic + tRNA(Asn), cytoplasmic + 4 tRNA(Gln), cytoplasmic + tRNA(Gly), cytoplasmic + tRNA(Lys), cytoplasmic + 6 tRNA(Phe), cytoplasmic + 3 tRNA(Pro), cytoplasmic + 2 tRNA(Ser), cytoplasmic + tRNA(Thr), cytoplasmic + KLMA 90009 peptide + 2 s_1583 | cytoplasm | - | - | -
r_KLMA_90010_peptide_translation | 515 ATP + 1030 H2O + 515 GTP + 20 Val-tRNA(Val) + 30 Ile-tRNA(Ile) + 46 Leu-tRNA(Leu) + 5 Trp-tRNA(Trp) + 6 Met-tRNA(Met) + 4 His-tRNA(His) + 9 Tyr-tRNA(Tyr) + 11 Ala-tRNA(Ala) + 10 Asn-tRNA(Asn) + 4 Gln-tRNA(Gln) + 19 Gly-tRNA(Gly) + 6 Lys-tRNA(Lys) + 26 Phe-tRNA(Phe) + 9 Pro-tRNA(Pro) + 25 Ser-tRNA(Ser) + 16 Thr-tRNA(Thr) + 4 Asp-tRNA(Asp) + 3 s_0428 + 4 s_0748 → 1030 H+ + 515 ADP + 1030 phosphate + 515 GDP + 20 tRNA(Val), cytoplasmic + 30 tRNA(Ile), cytoplasmic + 46 tRNA(Leu), cytoplasmic + 5 tRNA(Trp), cytoplasmic + 6 tRNA(Met), cytoplasmic + 4 tRNA(His), cytoplasmic + 9 tRNA(Tyr), cytoplasmic + 11 tRNA(Ala), cytoplasmic + 10 tRNA(Asn), cytoplasmic + 4 tRNA(Gln), cytoplasmic + 19 tRNA(Gly), cytoplasmic + 6 tRNA(Lys), cytoplasmic + 26 tRNA(Phe), cytoplasmic + 9 tRNA(Pro), cytoplasmic + 25 tRNA(Ser), cytoplasmic + 16 tRNA(Thr), cytoplasmic + 4 tRNA(Asp), cytoplasmic + KLMA 90010 peptide + 3 s_1583 + 4 s_1591 | cytoplasm | - | - | -
r_KLMA_90011_peptide_translation | 541 ATP + 1082 H2O + 541 GTP + 22 Val-tRNA(Val) + 25 Ile-tRNA(Ile) + 35 Leu-tRNA(Leu) + 9 Trp-tRNA(Trp) + 10 Met-tRNA(Met) + Cys-tRNA(Cys) + 15 His-tRNA(His) + 17 Tyr-tRNA(Tyr) + 20 Ala-tRNA(Ala) + 6 Asn-tRNA(Asn) + 5 Gln-tRNA(Gln) + 20 Gly-tRNA(Gly) + 3 Lys-tRNA(Lys) + 17 Phe-tRNA(Phe) + 9 Pro-tRNA(Pro) + 16 Ser-tRNA(Ser) + 23 Thr-tRNA(Thr) + 5 Asp-tRNA(Asp) + 6 s_0428 + 6 s_0748 → 1082 H+ + 541 ADP + 1082 phosphate + 541 GDP + 22 tRNA(Val), cytoplasmic + 25 tRNA(Ile), cytoplasmic + 35 tRNA(Leu), cytoplasmic + 9 tRNA(Trp), cytoplasmic + 10 tRNA(Met), cytoplasmic + tRNA(Cys), cytoplasmic + 15 tRNA(His), cytoplasmic + 17 tRNA(Tyr), cytoplasmic + 20 tRNA(Ala), cytoplasmic + 6 tRNA(Asn), cytoplasmic + 5 tRNA(Gln), cytoplasmic + 20 tRNA(Gly), cytoplasmic + 3 tRNA(Lys), cytoplasmic + 17 tRNA(Phe), cytoplasmic + 9 tRNA(Pro), cytoplasmic + 16 tRNA(Ser), cytoplasmic + 23 tRNA(Thr), cytoplasmic + 5 tRNA(Asp), cytoplasmic + KLMA 90011 peptide + 6 s_1583 + 6 s_1591 | cytoplasm | - | - | -
r_KLMA_90012_peptide_translation | 153 ATP + 306 H2O + 153 GTP + 4 Val-tRNA(Val) + 9 Ile-tRNA(Ile) + 14 Leu-tRNA(Leu) + 3 Met-tRNA(Met) + Cys-tRNA(Cys) + 2 Tyr-tRNA(Tyr) + 10 Ala-tRNA(Ala) + Asn-tRNA(Asn) + 2 Gln-tRNA(Gln) + 9 Gly-tRNA(Gly) + 2 Lys-tRNA(Lys) + 5 Phe-tRNA(Phe) + 2 Pro-tRNA(Pro) + 6 Ser-tRNA(Ser) + 3 Thr-tRNA(Thr) + Asp-tRNA(Asp) + s_0428 + s_0748 → 306 H+ + 153 ADP + 306 phosphate + 153 GDP + 4 tRNA(Val), cytoplasmic + 9 tRNA(Ile), cytoplasmic + 14 tRNA(Leu), cytoplasmic + 3 tRNA(Met), cytoplasmic + tRNA(Cys), cytoplasmic + 2 tRNA(Tyr), cytoplasmic + 10 tRNA(Ala), cytoplasmic + tRNA(Asn), cytoplasmic + 2 tRNA(Gln), cytoplasmic + 9 tRNA(Gly), cytoplasmic + 2 tRNA(Lys), cytoplasmic + 5 tRNA(Phe), cytoplasmic + 2 tRNA(Pro), cytoplasmic + 6 tRNA(Ser), cytoplasmic + 3 tRNA(Thr), cytoplasmic + tRNA(Asp), cytoplasmic + KLMA 90012 peptide + s_1583 + s_1591 | cytoplasm | - | - | -
sec_Sgt2_Get4_Get5_complex_formation | KLMA 80036 folding + KLMA 40185 folding + KLMA 10400 folding → sec Sgt2 Get4 Get5 complex | cytoplasm | - | - | -
sec_Get3_complex_formation | KLMA 20650 folding → sec Get3 complex | cytoplasm | - | - | -
sec_OSTC_complex_formation | KLMA_30378_folding [cell envelope] + KLMA_20114_folding [endoplasmic reticulum membrane] + KLMA_80229_folding [endoplasmic reticulum membrane] + KLMA_80204_folding [endoplasmic reticulum membrane] + KLMA_40592_folding [endoplasmic reticulum membrane] + KLMA_50390_folding [endoplasmic reticulum membrane] + 2 KLMA_20382_folding [endoplasmic reticulum membrane] + KLMA 50598 folding [cytoplasm] → sec_OSTC_complex [endoplasmic reticulum membrane] | several | - | - | -
KLMA_10049 signal peptide recognition | KLMA 10049 peptide → KLMA 10049 translocate 1 | cytoplasm | - | - | -
KLMA_10049 signal peptide recognition | KLMA 10049 translocate 1 → KLMA 10049 translocate 2 | cytoplasm | - | - | -
Biding of KLMA_10049-SRPC-SRC to the translocator SEC61C SRCPC and SRC dissociation | 2 H2O + 2 GTP + KLMA 10049 translocate 2 → H+ + 2 phosphate + 2 GDP + KLMA 10049 translocate 3 | cytoplasm | - | - | -
Biding of KLMA_10049-SRPC-SRC to the translocator SEC61C alternative SRCPC and SRC dissociation | 2 H2O + 2 GTP + KLMA 10049 translocate 2 → H+ + 2 phosphate + 2 GDP + KLMA 10049 translocate 3 | cytoplasm | - | - | -
KLMA_10094 signal peptide recognition | KLMA 10094 peptide → KLMA 10094 translocate 1 | cytoplasm | - | - | -
KLMA_10094 signal peptide recognition | KLMA 10094 translocate 1 → KLMA 10094 translocate 2 | cytoplasm | - | - | -
Biding of KLMA_10094-SRPC-SRC to the translocator SEC61C SRCPC and SRC dissociation | 2 H2O + 2 GTP + KLMA 10094 translocate 2 → H+ + 2 phosphate + 2 GDP + KLMA 10094 translocate 3 | cytoplasm | - | - | -
Biding of KLMA_10094-SRPC-SRC to the translocator SEC61C alternative SRCPC and SRC dissociation | 2 H2O + 2 GTP + KLMA 10094 translocate 2 → H+ + 2 phosphate + 2 GDP + KLMA 10094 translocate 3 | cytoplasm | - | - | -
KLMA_10112 folding into c | KLMA 10112 peptide → KLMA 10112 folding | cytoplasm | - | - | -
KLMA_10112 Misfolding | KLMA 10112 folding → KLMA 10112 misfolding | cytoplasm | - | - | -
KLMA_10112 Misfolding | KLMA 10112 misfolding → KLMA 10112 subunit | cytoplasm | - | - | -
r_KLMA_10112_subunit_degradation | 452 ATP + 452 H2O + KLMA 10112 subunit → 452 H+ + 452 ADP + 452 phosphate + 25 L-glycine + 26 L-serine + 26 L-glutamate + 17 L-glutamine + 19 L-aspartate + 15 L-alanine + 20 L-asparagine + 11 L-arginine + 12 L-threonine + 2 L-cysteine + L-tryptophan + 11 L-methionine + 29 L-leucine + 21 L-valine + 22 L-isoleucine + 34 L-lysine + 26 L-proline + 2 L-histidine + 19 L-phenylalanine + 11 L-tyrosine | cytoplasm | - | - | -
KLMA_10371 signal peptide recognition | KLMA 10371 peptide → KLMA 10371 translocate 1 | cytoplasm | - | - | -
KLMA_10371 signal peptide recognition | KLMA 10371 translocate 1 → KLMA 10371 translocate 2 | cytoplasm | - | - | -
Biding of KLMA_10371-SRPC-SRC to the translocator SEC61C SRCPC and SRC dissociation | 2 H2O + 2 GTP + KLMA 10371 translocate 2 → H+ + 2 phosphate + 2 GDP + KLMA 10371 translocate 3 | cytoplasm | - | - | -